paer (cdanielmachado/carveme): Central Metabolism
Organism: Pseudomonas aeruginosa PAO1
3 reactions and 6 genes.
The model file names no subsystems; reactions are grouped by the subsystem or pathway that their identifiers have in BiGG, VMH, KEGG or MetaCyc, so a group may be only a fragment of its pathway.

- FAD + Glycerol 3-phosphate -> Dihydroxyacetone phosphate + FADH2 in the cytosol. Glycerol-3-phosphate dehydrogenase (FAD) (EC 1.1.99.5), encoded by PA3025 or glpD.
- Myo-Inositol + NAD+ -> H+ + NADH + 2-Inosose in the cytosol. Inositol 2-dehydrogenase (EC 1.1.1.18), encoded by PA0237.
- Acetoacetate + Succinyl-CoA -> Acetoacetyl-CoA + Succinate in the cytosol. 3-oxoacid CoA-transferase (Succinyl-CoA: acetoacetate) (EC 2.8.3.5), encoded by dhcA or dhcB or PA5299 or (dhcA and dhcB).